Organism: Homo sapiens
Category: Metabolic

Summary:
A triglyceride (TG, triacylglycerol, TAG, or triacylglyceride) is an ester derived from glycerol and three fatty acids. Triglycerides are the main constituents of body fat in humans and other animals, as well as vegetable fat. They are also present in the blood to enable the bidirectional transference of adipose fat and blood glucose from the liver, and are a major component of human skin oils. (Wikipedia) De novo biosynthesis of triglycerides is also known as the phosphatidic acid pathway, and it is mainly associated with the liver and adipose tissue. All membrane-localized enzymes are coloured dark green in the image. First, dihydroxyacetone phosphate (or glycerone phosphate) from glycolysis is used by the cytosolic enzyme glycerol-3-phosphate dehydrogenase [NAD(+)] to synthesize sn-glycerol 3-phosphate. Second, the mitochondrial outer membrane enzyme glycerol-3-phosphate acyltransferase esterifies an acyl-group to the sn-1 position of sn-glycerol 3-phosphate to form 1-acyl-sn-glycerol 3-phosphate (lysophosphatidic acid or LPA). The next three steps are localized to the endoplasmic reticulum membrane. The enzyme 1-acyl-sn-glycerol-3-phosphate acyltransferase converts LPA into phosphatidic acid (1,2-diacyl-sn-glycerol 3-phosphate) by esterifying an acyl-group to the sn-2 position of the glycerol backbone. Next, magnesium-dependent phosphatidate phosphatase catalyzes the conversion of phosphatidic acid into diacylglycerol. Last, the enzyme diacylglycerol O-acyltransferase synthesizes triacylglycerol from diacylglycerol and a fatty acyl-CoA.

Reactions:
1. NADH + Dihydroxyacetone phosphate + Hydrogen Ion => NAD + Glycerol 3-phosphate; enzyme: Glycerol-3-phosphate dehydrogenase [NAD(+)], cytoplasmic (GPD1)
2. Palmityl-CoA + Glycerol 3-phosphate => Coenzyme A + LPA(16:0/0:0); enzyme: Glycerol-3-phosphate acyltransferase 1, mitochondrial (GPAM)
3. LPA(16:0/0:0) + Eicosadienoyl-CoA => Coenzyme A + PA(16:0/20:2(11Z,14Z)); enzyme: 1-acyl-sn-glycerol-3-phosphate acyltransferase alpha (AGPAT1)
4. Water + PA(16:0/20:2(11Z,14Z)) => DG(16:0/20:2(11Z,14Z)/0:0) + Phosphate; enzyme: Phosphatidate phosphatase LPIN1 (LPIN1)
5. DG(16:0/20:2(11Z,14Z)/0:0) + Eicosatetraenoyl-CoA => Coenzyme A + TG(16:0/20:2(11Z,14Z)/20:4(8Z,11Z,14Z,17Z)); enzyme: Diacylglycerol O-acyltransferase 1 (DGAT1)

Linked pathways:
Glycolysis via Dihydroxyacetone phosphate

Proteins:
Glycerol-3-phosphate acyltransferase 1, mitochondrial (GPAM, Q9HCL2); Glycerol-3-phosphate dehydrogenase [NAD(+)], cytoplasmic (GPD1, P21695); 1-acyl-sn-glycerol-3-phosphate acyltransferase alpha (AGPAT1, Q99943); Diacylglycerol O-acyltransferase 1 (DGAT1, O75907); Phosphatidate phosphatase LPIN1 (LPIN1, Q14693)

Metabolites:
Coenzyme A; DG(16:0/20:2(11Z,14Z)/0:0); Dihydroxyacetone phosphate; Eicosadienoyl-CoA; Eicosatetraenoyl-CoA; Glycerol 3-phosphate; Hydrogen Ion; LPA(16:0/0:0); NAD; NADH; PA(16:0/20:2(11Z,14Z)); Palmityl-CoA; Phosphate; TG(16:0/20:2(11Z,14Z)/20:4(8Z,11Z,14Z,17Z)); Water

References:
PMID 18238778, PMID 21873652, PMID 16214399, PMID 8944226, PMID 24549054, PMID 7772607, PMID 14702039, PMID 17974005

Pathway: De Novo Triacylglycerol Biosynthesis TG(16:0/20:2(11Z,14Z)/20:4(8Z,11Z,14Z,17Z)) (SMP0032773, PW033673)